miBC2022_Pumilibacter_muris_CLA_AA_M08-draft (thh32/MiMiC2): folate transformations I
Organism: an organism or community that the file does not name
6 reactions and 3 genes.

1. 5,10-methylenetetrahydrofolate:NADP+ oxidoreductase (rxn00907_c0), EC 1.5.1.5
   NADP + 5-10-Methylenetetrahydrofolate <=> NADPH + 5-10-Methenyltetrahydrofolate  (cytosol)
   Genes: NODE_1_length_542186_cov_348.989008_420294_419458

2. 5,10-Methenyltetrahydrofolate 5-hydrolase(decyclizing) (rxn01211_c0), EC 3.5.4.9
   H2O + 5-10-Methenyltetrahydrofolate <=> H+ + 10-Formyltetrahydrofolate  (cytosol)
   Genes: NODE_1_length_542186_cov_348.989008_420294_419458

3. 5-methyltetrahydropteroyltri-L-glutamate:L-selenohomocysteine Se-methyltransferase (rxn16206_c0), EC 2.1.1.14
   5-Methyltetrahydropteroyltri-L-glutamate + Selenohomocysteine <=> Tetrahydropteroyltri-L-glutamate + Selenomethionine  (cytosol)

4. Formate:tetrahydrofolate ligase (ADP-forming) (rxn00690_c0), EC 6.3.4.3
   ATP + Formate + Tetrahydrofolate => ADP + Phosphate + 10-Formyltetrahydrofolate  (cytosol)
   Genes: NODE_5_length_212698_cov_356.816241_94315_92687

5. 5,10-Methylenetetrahydrofolate:glycine hydroxymethyltransferase (rxn00692_c0), EC 2.1.2.1
   H2O + Glycine + 5-10-Methylenetetrahydrofolate <=> L-Serine + Tetrahydrofolate  (cytosol)
   Genes: NODE_1_length_542186_cov_348.989008_451167_449947

6. 5,10-methylenetetrahydromethanopterin:glycine hydroxymethyltransferase (rxn15964_c0), EC 2.1.2.1
   L-Serine + H4MPT => H2O + Glycine + 5,10-Methylenetetrahydromethanopterin  (cytosol)
   Genes: NODE_1_length_542186_cov_348.989008_451167_449947